Pathway: Arginine and proline metabolism - Methanothermobacter sp. CaT2
KEGG pathway metc00330
Organism: Methanothermobacter sp. CaT2 (Prokaryotes > Archaea > Methanobacteriota > Methanothermobacter)
Projected from a reference pathway through KEGG orthologs, so not all of it need apply to this organism.
Class: Metabolism > Amino acid metabolism

[Polyamine biosynthesis, arginine => agmatine => putrescine => spermidine (module M00133, partly present)]
1. L-Arginine => Agmatine. L-Arginine <=> Agmatine + CO2 (R00566, EC 4.1.1.19). Catalysed by arginine decarboxylase: MTCT_0788.
2. Agmatine => Putrescine. Agmatine + H2O <=> Putrescine + Urea (R01157, EC 3.5.3.11). Catalysed by agmatinase: MTCT_0786.
3. New starting compound: S-Adenosyl-L-methionine => S-Adenosylmethioninamine. Reaction R00178. No gene is listed for this step.
4. S-Adenosylmethioninamine + Putrescine => Spermidine. Reaction R01920. No gene is listed for this step.

[Further reactions]
(S)-1-Pyrroline-5-carboxylate <=> L-Proline. L-Proline + NADP+ <=> (S)-1-Pyrroline-5-carboxylate + NADPH + H+ (R01251, EC 1.5.1.2). Catalysed by pyrroline-5-carboxylate reductase: MTCT_0814.
(S)-1-Pyrroline-5-carboxylate <=> L-Proline. L-Proline + NAD+ <=> (S)-1-Pyrroline-5-carboxylate + NADH + H+ (R01248, EC 1.5.1.2). Catalysed by pyrroline-5-carboxylate reductase: MTCT_0814.
L-1-Pyrroline-3-hydroxy-5-carboxylate => Hydroxyproline. Hydroxyproline + NAD+ <=> L-1-Pyrroline-3-hydroxy-5-carboxylate + NADH + H+ (R03291, EC 1.5.1.2). Catalysed by pyrroline-5-carboxylate reductase: MTCT_0814.
L-1-Pyrroline-3-hydroxy-5-carboxylate => Hydroxyproline. Hydroxyproline + NADP+ <=> L-1-Pyrroline-3-hydroxy-5-carboxylate + NADPH + H+ (R03293, EC 1.5.1.2). Catalysed by pyrroline-5-carboxylate reductase: MTCT_0814.

[Other genes on the map]
MTCT_0785: ornithine cyclodeaminase [K28013; EC 4.3.1.12]
